One subsystem of MD2_refined (SystemsBioinformatics/pub-data), a genome-scale metabolic model of Lactiplantibacillus plantarum WCFS1: 5 reactions and 6 genes.

- 2-Demethylmenaquinone 8 + H+ + NADH → 2-Demethylmenaquinol 8 + NAD+ in the cytosol. NADH dehydrogenase (demethylmenaquinone-8 & 0 protons), encoded by lp_0313 and lp_1359. MetaNetX MNXR101876.
- 2-Demethylmenaquinone 8 [cytosol] + 3.8 H+ [cytosol] + NADH [cytosol] → 2-Demethylmenaquinol 8 [cytosol] + 2.8 H+ [extracellular space] + NAD+ [cytosol]. NADH dehydrogenase (demethylmenaquinone-8 & 2.8 protons) (EC 1.6.5.3), encoded by lp_0313 and lp_1359. MetaNetX MNXR101875.
- 2 H+ [cytosol] + Menaquinol 8 [cytosol] + Nitrate [cytosol] → H2O [cytosol] + 2 H+ [extracellular space] + Menaquinone 8 [cytosol] + Nitrite [cytosol]. Nitrate reductase (Menaquinol-8), encoded by lp_1500 and lp_1499 and lp_1498 and lp_1497. MetaNetX MNXR101988.
- H+ + Menaquinone 8 + NADH → Menaquinol 8 + NAD+ in the cytosol. NADH dehydrogenase (menaquinone-8 & 0 protons), encoded by lp_0313 and lp_1359. MetaNetX MNXR101863.
- 3 H+ [cytosol] + Menaquinone 8 [cytosol] + NADH [cytosol] → 2 H+ [extracellular space] + Menaquinol 8 [cytosol] + NAD+ [cytosol]. NADH dehydrogenase (menaquinone-8 & 2 protons) (EC 1.6.5.3), encoded by lp_0313 and lp_1359. MetaNetX MNXR101874.

Subsystem: Oxidative Phosphorylation